One subsystem of model_carveme (pg42876/Project_DraftModels), a genome-scale metabolic model of an organism or community that the file does not name: 12 reactions and 16 genes.
The model file names no subsystems; reactions are grouped by the subsystem or pathway that their identifiers have in BiGG, VMH, KEGG or MetaCyc, so a group may be only a fragment of its pathway.

1. Acetyl-CoA synthetase, EC 6.2.1.1
   Acetate + ATP + CoA => Acetyl-CoA + AMP + Diphosphate  (cytosol)
   Genes: tr_K2QFT8_K2QFT8_METFP or tr_K2R2K5_K2R2K5_METFP or tr_K2RQD8_K2RQD8_METFP

2. Alcohol dehydrogenase (L-lactaldehyde), EC 1.1.1.21, 1.1.1.6, 1.1.1.78
   L-Lactaldehyde + NAD+ <=> H+ + Methylglyoxal + NADH  (cytosol)

3. GLYCS_I
   Reduced glutathione + Methylglyoxal => (R)-S-Lactoylglutathione  (cytosol)
   Genes: tr_K2R5T8_K2R5T8_METFP

4. GLYCS_II
   H2O + (R)-S-Lactoylglutathione => Reduced glutathione + H+ + L-Lactate  (cytosol)
   Genes: tr_K2R0E1_K2R0E1_METFP

5. MLG
   Reduced glutathione + H+ + Methylglyoxal => S-lactoyl-glutathione  (cytosol)
   Genes: tr_K2QDF1_K2QDF1_METFP

6. SLGH
   H2O + S-lactoyl-glutathione => Reduced glutathione + 2 H+ + D-Lactate  (cytosol)
   Genes: tr_K2RSK4_K2RSK4_METFP

7. D-lactate dehydrogenase, EC 1.1.1.28
   D-Lactate + NAD+ <=> H+ + NADH + Pyruvate  (cytosol)

8. D3AIBT
   D-3-Amino-isobutanoate + Pyruvate <=> 2-Methyl-3-oxopropanoate + L-Alanine  (cytosol)

9. Pyruvate formate lyase, EC 2.3.1.54
   CoA + Pyruvate => Acetyl-CoA + Formate  (cytosol)
   Genes: tr_K2QE61_K2QE61_METFP or tr_K2RC75_K2RC75_METFP or (tr_K2QE61_K2QE61_METFP and tr_K2R5B0_K2R5B0_METFP)

10. Alcohol dehydrogenase (ethanol), EC 1.1.1.1, 1.1.1.71
   Ethanol + NAD+ <=> Acetaldehyde + H+ + NADH  (cytosol)
   Genes: tr_K2QCC1_K2QCC1_METFP

11. Aldose reductase (acetol)
   Acetol cytosol + H+ + NADPH => (S)-Propane-1,2-diol + NADP+  (cytosol)

12. Sodium transport out via ABC system, EC 3.6.3.15, 3.6.3.7
   ATP [cytosol] + H2O [cytosol] + Sodium [cytosol] => ADP [cytosol] + H+ [cytosol] + Sodium [extracellular space] + Phosphate [cytosol]
   Genes: (tr_K2R705_K2R705_METFP and tr_K2RES0_K2RES0_METFP) or (tr_K2QZQ5_K2QZQ5_METFP and tr_K2QZR0_K2QZR0_METFP and tr_K2RBU1_K2RBU1_METFP)

Subsystem: Pyruvate metabolism